Degradation of aromatic compounds - Allocoleopsis franciscana
KEGG pathway mic01220
Organism: Allocoleopsis franciscana (Prokaryotes > Bacteria > Cyanobacteriota > Allocoleopsis)
The steps and any description are KEGG's general ones. This genome's genes are matched to them by orthology.
Class: Pathway map

Microorganisms are known to be capable of degrading diverse chemical substances including man-made chemicals in the environment that are mostly aromatic compounds. This diagram illustrates combination patterns of reaction modules for biodegradation of aromatic compounds, consisting of three main types of ring dihydroxylation modules, followed by meta- or ortho-cleavage modules, together with an optional preprocessing module for converting methyl group to carboxyl group on the aromatic ring.

Reactions:
  Acetaldehyde => Acetyl-CoA. Acetaldehyde + CoA + NAD+ <=> Acetyl-CoA + NADH + H+ (R00228, EC 1.2.1.10). Catalysed by acetaldehyde dehydrogenase / alcohol dehydrogenase: Mic7113_1337.
  Phenol => 4-Hydroxybenzoate. 4-Hydroxybenzoate <=> Phenol + CO2 (R01238, EC 4.1.1.61). Catalysed by flavin prenyltransferase: Mic7113_3808.
  epsilon-Caprolactone => 6-Hydroxyhexanoic acid. epsilon-Caprolactone + H2O <=> 6-Hydroxyhexanoic acid (R03751, EC 3.1.1.17). Catalysed by gluconolactonase: Mic7113_0062.
  1-Hydroxymethylnaphthalene => 1-Naphthaldehyde. 1-Hydroxymethylnaphthalene + NAD+ <=> 1-Naphthaldehyde + NADH + H+ (R06917, EC 1.1.1.1). Catalysed by S-(hydroxymethyl)glutathione dehydrogenase / alcohol dehydrogenase: Mic7113_4519; acetaldehyde dehydrogenase / alcohol dehydrogenase: Mic7113_1337.
  (2-Naphthyl)methanol => 2-Naphthaldehyde. (2-Naphthyl)methanol + NAD+ <=> 2-Naphthaldehyde + NADH + H+ (R06927, EC 1.1.1.1). Catalysed by S-(hydroxymethyl)glutathione dehydrogenase / alcohol dehydrogenase: Mic7113_4519; acetaldehyde dehydrogenase / alcohol dehydrogenase: Mic7113_1337.
